KBase model GCF_000021925.1: Reactions with no subsystem (part 1 of 2)
Organism: Desulfitobacterium hafniense DCB-2
249 reactions and 206 genes.

1. palmitoyl-lipoteichoic acid synthesis (n=24), linked, glucose substituted, EC 2.4.1.52
   24 UDP-glucose + Palmitoyllipoteichoic acid (n=24), linked, unsubstituted ⇌ 24 UDP + Palmitoyllipoteichoic acid (n=24), linked, glucose substituted  (cytosol)
   Genes: DHAF_RS23720

2. FACOAL160(ISO), EC 6.2.1.3
   ATP + CoA + fa6 → PPi + AMP + fa6coa  (cytosol)
   Genes: DHAF_RS01655 and DHAF_RS18135 and DHAF_RS17250 and DHAF_RS05135 and DHAF_RS22940 and DHAF_RS06300

3. isohexadecanoyl-1-acylglycerol-3-phosphate O-acyltransferase, EC 2.3.1.51
   fa6coa + 1-isohexadecanoyl-sn-glycerol 3-phosphate → CoA + H+ + 1,2-diisohexadecanoyl-sn-glycerol 3-phosphate  (cytosol)
   Genes: DHAF_RS16900

4. isohexadecanoyl-phosphatidate cytidylyltransferase, EC 2.7.7.41
   CTP + 1,2-diisohexadecanoyl-sn-glycerol 3-phosphate ⇌ PPi + H+ + CDP-1,2-diisohexadecanoylglycerol  (cytosol)
   Genes: DHAF_RS18490

5. isohexadecanoyl-CDPdiacylglycerol-serine O-phosphatidyltransferase, EC 2.7.8.8
   L-Serine + CDP-1,2-diisohexadecanoylglycerol → CMP + 2 H+ + Diisohexadecanoylphosphatidylserine  (cytosol)
   Genes: DHAF_RS15110

6. isohexadecanoyl-phosphatidylserine decarboxylase, EC 4.1.1.65
   2 H+ + Diisohexadecanoylphosphatidylserine ⇌ CO2 + Diisohexadecanoylphosphatidylethanolamine  (cytosol)
   Genes: DHAF_RS17655

7. isohexadecanoyl-CDPdiacylglycerol:sn-glycerol-3-phosphate 3-phosphatidyltransferase, EC 2.7.8.5
   Glycerol-3-phosphate + CDP-1,2-diisohexadecanoylglycerol ⇌ CMP + Diisohexadecanoylphosphatidylglycerophosphate  (cytosol)
   Genes: DHAF_RS15570

8. isohexadecanoyl-Diacylglycerol kinase, EC 2.7.1.107
   ATP + 1,2-Diisohexadecanoyl-sn-glycerol ⇌ ADP + 1,2-diisohexadecanoyl-sn-glycerol 3-phosphate  (cytosol)
   Genes: DHAF_RS21360

9. isohexadecanoyl-glycerol-3-phosphate O-acyltransferase, EC 2.3.1.15
   Glycerol-3-phosphate + fa6coa → CoA + 1-isohexadecanoyl-sn-glycerol 3-phosphate  (cytosol)
   Genes: DHAF_RS16870 and DHAF_RS11825 and DHAF_RS19090

10. 14-methyl-pentadecanoyl-ACP:[acyl-carrier-protein] transferase, EC 2.3.1.0
   CoA + 2 H+ + 14-methyl-pentadecanoyl-ACP ⇌ fa6coa + ACP  (cytosol)
   Genes: DHAF_RS19075

11. [Acyl-carrier-protein] acetyltransferase
   CoA + Myristoyl-ACP ⇌ Myristoyl-CoA + ACP  (cytosol)
   Genes: DHAF_RS19075

12. myristoyl-glycerol-3-phosphate O-acyltransferase, EC 2.3.1.15
   Glycerol-3-phosphate + Myristoyl-CoA → CoA + 1-tetradecanoyl-sn-glycerol 3-phosphate  (cytosol)
   Genes: DHAF_RS16870 and DHAF_RS11825 and DHAF_RS19090

13. myristoyl-1-acylglycerol-3-phosphate O-acyltransferase, EC 2.3.1.51
   H+ + Myristoyl-CoA + 1-tetradecanoyl-sn-glycerol 3-phosphate → CoA + 1,2-ditetradecanoyl-sn-glycerol 3-phosphate  (cytosol)
   Genes: DHAF_RS16900

14. stearyl-ACP:[acyl-carrier-protein] transferase, EC 2.3.1.3
   CoA + H+ + Octodecanoyl-ACP ⇌ strcoa + ACP  (cytosol)
   Genes: DHAF_RS19075

15. stearoyl-1-acylglycerol-3-phosphate O-acyltransferase, EC 2.3.1.51
   H+ + strcoa + 1-octadecanoyl-sn-glycerol 3-phosphate → CoA + 1,2-dioctadecanoyl-sn-glycerol 3-phosphate  (cytosol)
   Genes: DHAF_RS16900

16. 13-methyl-tetra-decanoyl-ACP:[acyl-carrier-protein] transferase, EC 2.3.1.0
   CoA + 2 H+ + 13-methyl-tetra-decanoyl-ACP ⇌ fa3coa + ACP  (cytosol)
   Genes: DHAF_RS19075

17. isopentadecanoyl-glycerol-3-phosphate O-acyltransferase, EC 2.3.1.15
   Glycerol-3-phosphate + fa3coa → CoA + 1-isopentadecanoyl-sn-glycerol 3-phosphate  (cytosol)
   Genes: DHAF_RS16870 and DHAF_RS11825 and DHAF_RS19090

18. isopentadecanoyl-1-acylglycerol-3-phosphate O-acyltransferase, EC 2.3.1.51
   fa3coa + 1-isopentadecanoyl-sn-glycerol 3-phosphate → CoA + H+ + 1,2-diisopentadecanoyl-sn-glycerol 3-phosphate  (cytosol)
   Genes: DHAF_RS16900

19. isopentadecanoyl-Diacylglycerol kinase, EC 2.7.1.107
   ATP + 1,2-Diisopentadecanoyl-sn-glycerol ⇌ ADP + 1,2-diisopentadecanoyl-sn-glycerol 3-phosphate  (cytosol)
   Genes: DHAF_RS21360

20. isopentadecanoyl-phosphatidate cytidylyltransferase, EC 2.7.7.41
   CTP + 1,2-diisopentadecanoyl-sn-glycerol 3-phosphate ⇌ PPi + H+ + CDP-1,2-diisopentadecanoylglycerol  (cytosol)
   Genes: DHAF_RS18490

21. isopentadecanoyl-CDPdiacylglycerol:sn-glycerol-3-phosphate 3-phosphatidyltransferase, EC 2.7.8.5
   Glycerol-3-phosphate + CDP-1,2-diisopentadecanoylglycerol ⇌ CMP + Diisopentadecanoylphosphatidylglycerophosphate  (cytosol)
   Genes: DHAF_RS15570

22. isopentadecanoyl-CDPdiacylglycerol-serine O-phosphatidyltransferase, EC 2.7.8.8
   L-Serine + CDP-1,2-diisopentadecanoylglycerol → CMP + 2 H+ + Diisopentadecanoylphosphatidylserine  (cytosol)
   Genes: DHAF_RS15110

23. isopentadecanoyl-phosphatidylserine decarboxylase, EC 4.1.1.65
   2 H+ + Diisopentadecanoylphosphatidylserine ⇌ CO2 + Diisopentadecanoylphosphatidylethanolamine  (cytosol)
   Genes: DHAF_RS17655

24. 2-methylbutanoyl-CoA:[acyl-carrier-protein] transferase, EC 2.3.1.0
   2-Methylbutyryl-CoA + ACP ⇌ CoA + H+ + 2-methylbutyryl-ACP  (cytosol)
   Genes: DHAF_RS19075

25. 4-methyl-3-oxo-hexanoyl-ACP:malonyl-[acyl-carrier-protein] C-acyltransferase (decarboxylating), EC 2.3.1.0
   Malonyl-acyl-carrierprotein- + 2-methylbutyryl-ACP → CO2 + ACP + 4-methyl-3-oxo-hexanoyl-ACP  (cytosol)
   Genes: DHAF_RS19085 and DHAF_RS19055

26. 2-methylpropionyl-CoA:[acyl-carrier-protein] transferase, EC 2.3.1.0
   Isobutyryl-CoA + ACP ⇌ CoA + H+ + isobutyryl-ACP  (cytosol)
   Genes: DHAF_RS19075

27. 2-methylpropionyl-ACP:malonyl-[acyl-carrier-protein] C-acyltransferase (decarboxylating), EC 2.3.1.0
   Malonyl-acyl-carrierprotein- + isobutyryl-ACP → CO2 + ACP + 4-methyl-3-oxo-pentanoyl-ACP  (cytosol)
   Genes: DHAF_RS19085 and DHAF_RS19055

28. 14-methyl-hexa-decanoyl-ACP:[acyl-carrier-protein] transferase, EC 2.3.1.0
   CoA + 2 H+ + 14-methyl-hexa-decanoyl-ACP ⇌ fa12coa + ACP  (cytosol)
   Genes: DHAF_RS19075

29. anteisoheptadecanoyl-1-acylglycerol-3-phosphate O-acyltransferase, EC 2.3.1.51
   fa12coa + 1-anteisoheptadecanoyl-sn-glycerol 3-phosphate → CoA + H+ + 1,2-dianteisoheptadecanoyl-sn-glycerol 3-phosphate  (cytosol)
   Genes: DHAF_RS16900

30. anteisoheptadecanoyl-Diacylglycerol kinase, EC 2.7.1.107
   ATP + 1,2-Dianteisoheptadecanoyl-sn-glycerol ⇌ ADP + 1,2-dianteisoheptadecanoyl-sn-glycerol 3-phosphate  (cytosol)
   Genes: DHAF_RS21360

31. anteisoheptadecanoyl-phosphatidate cytidylyltransferase, EC 2.7.7.41
   CTP + 1,2-dianteisoheptadecanoyl-sn-glycerol 3-phosphate ⇌ PPi + H+ + CDP-1,2-dianteisoheptadecanoylglycerol  (cytosol)
   Genes: DHAF_RS18490

32. anteisoheptadecanoyl-CDPdiacylglycerol-serine O-phosphatidyltransferase, EC 2.7.8.8
   L-Serine + CDP-1,2-dianteisoheptadecanoylglycerol → CMP + 2 H+ + Dianteisoheptadecanoylphosphatidylserine  (cytosol)
   Genes: DHAF_RS15110

33. anteisoheptadecanoyl-phosphatidylserine decarboxylase, EC 4.1.1.65
   2 H+ + Dianteisoheptadecanoylphosphatidylserine ⇌ CO2 + Dianteisoheptadecanoylphosphatidylethanolamine  (cytosol)
   Genes: DHAF_RS17655

34. GramPositiveBiomass auto biomass
   41.2914 ATP + 0.00793966 NAD + 0.00793966 NADP + 0.00793966 CoA + 0.00793966 FAD + 0.00793966 Pyridoxal phosphate + 0.00793966 S-Adenosyl-L-methionine + 0.261005 L-Glutamate + 0.00793966 Heme + 0.00793966 Mn2+ + 0.409331 Glycine + 0.00793966 Zn2+ + 0.267561 L-Alanine + 0.0424026 GTP + 0.323695 L-Lysine + 0.148326 L-Aspartate + 0.00793966 GSH + 0.00793966 Sulfate + 0.193398 L-Arginine + 0.0261242 CTP + 0.261005 L-Glutamine + 0.216753 L-Serine + 0.00793966 TPP + 0.00793966 Cu2+ + 0.113498 L-Methionine + 0.0282247 UTP + 0.00793966 Ca2+ + 0.0544956 L-Tryptophan + 0.176189 L-Phenylalanine + 41.257 H+ + 0.11104 L-Tyrosine + 0.056954 L-Cysteine + 0.00793966 Tetrahydrofolate + 0.00793966 Cl- + 0.34746 L-Leucine + 0.0141089 dATP + 0.00793966 Putrescine + 0.0819482 L-Histidine + 0.161028 L-Proline + 0.148326 L-Asparagine + 0.00793966 Co2+ + 0.307716 L-Valine + 0.186842 L-Threonine + 0.00793966 Calomide + 0.00793966 10-Formyltetrahydrofolate + 0.00793966 K+ + 0.00793966 Riboflavin + 0.0127652 dGTP + 0.00793966 Mg + 0.00793966 Spermidine + 0.270429 L-Isoleucine + 0.00793966 5-Methyltetrahydrofolate + 0.0127652 dCTP + 0.0141089 TTP + 0.00793966 Siroheme + 0.00180606 Bactoprenyl diphosphate + 0.00793966 Fe2+ + 0.00793966 fe3 + 0.00180606 tcam + 0.00793966 ACP + 0.00793966 2-Demethylmenaquinone 8 + 0.00793966 Menaquinone 8 + 0.00858713 phosphatidylethanolamine dioctadecanoyl + 0.00858713 Phosphatidylglycerol dioctadecanoyl + 0.00793966 Ubiquinone-8 + 0.00180606 Peptidoglycan polymer (n subunits) + 0.00180606 glycerol teichoic acid (n=45), linked, unsubstituted + 0.00180606 glycerol teichoic acid (n=45), linked, D-ala substituted + 0.00180606 glycerol teichoic acid (n=45), linked, glucose substituted + 0.00858713 Diisoheptadecanoylphosphatidylethanolamine + 0.00858713 Dianteisoheptadecanoylphosphatidylethanolamine + 0.00858713 Diisoheptadecanoylphosphatidylglycerol + 0.00858713 Dianteisoheptadecanoylphosphatidylglycerol + 0.00180606 Stearoyllipoteichoic acid (n=24), linked, unsubstituted + 0.00180606 Isoheptadecanoyllipoteichoic acid (n=24), linked, unsubstituted + 0.00180606 Anteisoheptadecanoyllipoteichoic acid (n=24), linked, unsubstituted + 0.00180606 Stearoyllipoteichoic acid (n=24), linked, glucose substituted + 0.00180606 Isoheptadecanoyllipoteichoic acid (n=24), linked, glucose substituted + 0.00180606 Anteisoheptadecanoyllipoteichoic acid (n=24), linked, glucose substituted + 0.00180606 Stearoyllipoteichoic acid (n=24), linked, N-acetyl-D-glucosamine + 0.00180606 Isoheptadecanoyllipoteichoic acid (n=24), linked, N-acetyl-D-glucosamine + 0.00180606 Anteisoheptadecanoyllipoteichoic acid (n=24), linked, N-acetyl-D-glucosamine + 0.00180606 Stearoyllipoteichoic acid (n=24), linked, D-alanine substituted + 0.00180606 Isoheptadecanoyllipoteichoic acid (n=24), linked, D-alanine substituted + 0.00180606 Anteisoheptadecanoyllipoteichoic acid (n=24), linked, D-alanine substituted + 0.00858713 Stearoylcardiolipin (B. subtilis) + 0.00858713 Isoheptadecanoylcardiolipin (B. subtilis) + 0.00858713 Anteisoheptadecanoylcardiolipin (B. subtilis) + Protein biosynthesis + DNA replication + RNA transcription → 45.354 H2O + 41.257 ADP + 41.2491 Phosphate + 0.184894 PPi + 0.00793966 Dimethylbenzimidazole + 0.00793966 Cobinamide + Biomass + 0.00793966 apo-ACP + 0.00722423 Peptidoglycan polymer (n-1 subunits)  (cytosol)

35. Teichoic acid (glucose substituted) export, EC 3.6.3.40
   Prenol-45n teichoic acid-glucose substituted + Peptidoglycan polymer (n-1 subunits) ⇌ H+ + Undecaprenylphosphate + glycerol teichoic acid (n=45), linked, glucose substituted  (cytosol)
   Genes: DHAF_RS22330

36. Teichoic acid (unsubstituted) export, EC 3.6.3.40
   Prenol-45n teichoic acid + Peptidoglycan polymer (n-1 subunits) ⇌ H+ + Undecaprenylphosphate + glycerol teichoic acid (n=45), linked, unsubstituted  (cytosol)
   Genes: DHAF_RS22330

37. Teichoic acid (D-alanine substituted) export, EC 3.6.3.40
   Prenol-45n teichoic acid-alanine substituted + Peptidoglycan polymer (n-1 subunits) ⇌ H+ + Undecaprenylphosphate + glycerol teichoic acid (n=45), linked, D-ala substituted  (cytosol)
   Genes: DHAF_RS22330

38. Peptidoglycan subunit synthesis
   Undecaprenyl-diphospho-N-acetylmuramoyl--N-acetylglucosamine-L-ala-D-glu-meso-2-6-diaminopimeloyl-D-ala-D-ala + Peptidoglycan polymer (n-1 subunits) ⇌ Bactoprenyl diphosphate + Peptidoglycan polymer (n subunits)  (cytosol)
   Genes: DHAF_RS01250 and DHAF_RS01970

39. anteisoheptadecanoyl-CDPdiacylglycerol:sn-glycerol-3-phosphate 3-phosphatidyltransferase, EC 2.7.8.5
   Glycerol-3-phosphate + CDP-1,2-dianteisoheptadecanoylglycerol ⇌ CMP + Dianteisoheptadecanoylphosphatidylglycerophosphate  (cytosol)
   Genes: DHAF_RS15570

40. anteisoheptadecanoyl-Phosphatidylglycerophosphate phosphohydrolase, EC 3.1.3.27
   H2O + Dianteisoheptadecanoylphosphatidylglycerophosphate → Phosphate + H+ + Dianteisoheptadecanoylphosphatidylglycerol  (cytosol)

41. anteisoheptadecanoyl-cardiolipin synthase
   2 Dianteisoheptadecanoylphosphatidylglycerol ⇌ Glycerol + Anteisoheptadecanoylcardiolipin (B. subtilis)  (cytosol)
   Genes: DHAF_RS14195 and DHAF_RS06470

42. stearoyl-cardiolipin synthase
   2 Phosphatidylglycerol dioctadecanoyl ⇌ Glycerol + Stearoylcardiolipin (B. subtilis)  (cytosol)
   Genes: DHAF_RS14195 and DHAF_RS06470

43. isoheptadecanoyl-cardiolipin synthase
   2 Diisoheptadecanoylphosphatidylglycerol ⇌ Glycerol + Isoheptadecanoylcardiolipin (B. subtilis)  (cytosol)
   Genes: DHAF_RS14195 and DHAF_RS06470

44. myristoyl-cardiolipin synthase
   2 Phosphatidylglycerol ditetradecanoyl ⇌ Glycerol + Myristoylcardiolipin (B. subtilis)  (cytosol)
   Genes: DHAF_RS06470 and DHAF_RS14195

45. isohexadecanoyl-cardiolipin synthase
   2 Diisohexadecanoylphosphatidylglycerol ⇌ Glycerol + Isohexadecanoylcardiolipin (B. subtilis)  (cytosol)
   Genes: DHAF_RS06470 and DHAF_RS14195

46. isopentadecanoyl-cardiolipin synthase
   2 Diisopentadecanoylphosphatidylglycerol ⇌ Glycerol + Isopentadecanoylcardiolipin (B. subtilis)  (cytosol)
   Genes: DHAF_RS06470 and DHAF_RS14195

47. palmitoyl-cardiolipin synthase
   2 Phosphatidylglycerol dihexadecanoyl ⇌ Glycerol + Palmitoylcardiolipin (B. subtilis)  (cytosol)
   Genes: DHAF_RS06470 and DHAF_RS14195

48. isotetradecanoyl-cardiolipin synthase
   2 Diisotetradecanoylphosphatidylglycerol ⇌ Glycerol + Isotetradecanoylcardiolipin (B. subtilis)  (cytosol)
   Genes: DHAF_RS06470 and DHAF_RS14195

49. anteisopentadecanoyl-cardiolipin synthase
   2 Dianteisopentadecanoylphosphatidylglycerol ⇌ Glycerol + Anteisopentadecanoylcardiolipin (B. subtilis)  (cytosol)
   Genes: DHAF_RS14195 and DHAF_RS06470

50. anteisoheptadecanoyl-glycerol-3-phosphate O-acyltransferase, EC 2.3.1.15
   Glycerol-3-phosphate + fa12coa → CoA + 1-anteisoheptadecanoyl-sn-glycerol 3-phosphate  (cytosol)
   Genes: DHAF_RS16870 and DHAF_RS11825 and DHAF_RS19090

51. 12-methyl-tetra-decanoyl-ACP:[acyl-carrier-protein] transferase, EC 2.3.1.0
   CoA + 2 H+ + 12-methyl-tetra-decanoyl-ACP ⇌ fa4coa + ACP  (cytosol)
   Genes: DHAF_RS19075

52. anteisopentadecanoyl-glycerol-3-phosphate O-acyltransferase, EC 2.3.1.15
   Glycerol-3-phosphate + fa4coa → CoA + 1-anteisopentadecanoyl-sn-glycerol 3-phosphate  (cytosol)
   Genes: DHAF_RS16870 and DHAF_RS11825 and DHAF_RS19090

53. anteisopentadecanoyl-1-acylglycerol-3-phosphate O-acyltransferase, EC 2.3.1.51
   fa4coa + 1-anteisopentadecanoyl-sn-glycerol 3-phosphate → CoA + H+ + 1,2-dianteisopentadecanoyl-sn-glycerol 3-phosphate  (cytosol)
   Genes: DHAF_RS16900

54. anteisopentadecanoyl-phosphatidate cytidylyltransferase, EC 2.7.7.41
   CTP + 1,2-dianteisopentadecanoyl-sn-glycerol 3-phosphate ⇌ PPi + H+ + CDP-1,2-dianteisopentadecanoylglycerol  (cytosol)
   Genes: DHAF_RS18490

55. anteisopentadecanoyl-CDPdiacylglycerol-serine O-phosphatidyltransferase, EC 2.7.8.8
   L-Serine + CDP-1,2-dianteisopentadecanoylglycerol → CMP + 2 H+ + Dianteisopentadecanoylphosphatidylserine  (cytosol)
   Genes: DHAF_RS15110

56. anteisopentadecanoyl-phosphatidylserine decarboxylase, EC 4.1.1.65
   2 H+ + Dianteisopentadecanoylphosphatidylserine ⇌ CO2 + Dianteisopentadecanoylphosphatidylethanolamine  (cytosol)
   Genes: DHAF_RS17655

57. anteisopentadecanoyl-CDPdiacylglycerol:sn-glycerol-3-phosphate 3-phosphatidyltransferase, EC 2.7.8.5
   Glycerol-3-phosphate + CDP-1,2-dianteisopentadecanoylglycerol ⇌ CMP + Dianteisopentadecanoylphosphatidylglycerophosphate  (cytosol)
   Genes: DHAF_RS15570

58. anteisopentadecanoyl-Diacylglycerol kinase, EC 2.7.1.107
   ATP + 1,2-Dianteisopentadecanoyl-sn-glycerol ⇌ ADP + 1,2-dianteisopentadecanoyl-sn-glycerol 3-phosphate  (cytosol)
   Genes: DHAF_RS21360

59. 12-methyl-tridecanoyl-ACP:[acyl-carrier-protein] transferase, EC 2.3.1.0
   CoA + 2 H+ + 12-methyl-tridecanoyl-ACP ⇌ fa1coa + ACP  (cytosol)
   Genes: DHAF_RS19075

60. isotetradecanoyl-1-acylglycerol-3-phosphate O-acyltransferase, EC 2.3.1.51
   fa1coa + 1-isotetradecanoyl-sn-glycerol 3-phosphate → CoA + H+ + 1,2-diisotetradecanoyl-sn-glycerol 3-phosphate  (cytosol)
   Genes: DHAF_RS16900

61. isotetradecanoyl-phosphatidate cytidylyltransferase, EC 2.7.7.41
   CTP + 1,2-diisotetradecanoyl-sn-glycerol 3-phosphate ⇌ PPi + H+ + CDP-1,2-diisotetradecanoylglycerol  (cytosol)
   Genes: DHAF_RS18490

62. isotetradecanoyl-CDPdiacylglycerol-serine O-phosphatidyltransferase, EC 2.7.8.8
   L-Serine + CDP-1,2-diisotetradecanoylglycerol → CMP + 2 H+ + Diisotetradecanoylphosphatidylserine  (cytosol)
   Genes: DHAF_RS15110

63. isotetradecanoyl-phosphatidylserine decarboxylase, EC 4.1.1.65
   2 H+ + Diisotetradecanoylphosphatidylserine ⇌ CO2 + Diisotetradecanoylphosphatidylethanolamine  (cytosol)
   Genes: DHAF_RS17655

64. isotetradecanoyl-CDPdiacylglycerol:sn-glycerol-3-phosphate 3-phosphatidyltransferase, EC 2.7.8.5
   Glycerol-3-phosphate + CDP-1,2-diisotetradecanoylglycerol ⇌ CMP + Diisotetradecanoylphosphatidylglycerophosphate  (cytosol)
   Genes: DHAF_RS15570

65. isotetradecanoyl-Diacylglycerol kinase, EC 2.7.1.107
   ATP + 1,2-Diisotetradecanoyl-sn-glycerol ⇌ ADP + 1,2-diisotetradecanoyl-sn-glycerol 3-phosphate  (cytosol)
   Genes: DHAF_RS21360

66. isotetradecanoyl-glycerol-3-phosphate O-acyltransferase, EC 2.3.1.15
   Glycerol-3-phosphate + fa1coa → CoA + 1-isotetradecanoyl-sn-glycerol 3-phosphate  (cytosol)
   Genes: DHAF_RS16870 and DHAF_RS11825 and DHAF_RS19090

67. 15-methyl-hexa-decanoyl-ACP:[acyl-carrier-protein] transferase, EC 2.3.1.0
   CoA + 2 H+ + 15-methyl-hexa-decanoyl-ACP ⇌ fa11coa + ACP  (cytosol)
   Genes: DHAF_RS19075

68. isoheptadecanoyl-glycerol-3-phosphate O-acyltransferase, EC 2.3.1.15
   Glycerol-3-phosphate + fa11coa → CoA + 1-isoheptadecanoyl-sn-glycerol 3-phosphate  (cytosol)
   Genes: DHAF_RS16870 and DHAF_RS11825 and DHAF_RS19090

69. isoheptadecanoyl-1-acylglycerol-3-phosphate O-acyltransferase, EC 2.3.1.51
   fa11coa + 1-isoheptadecanoyl-sn-glycerol 3-phosphate → CoA + H+ + 1,2-diisoheptadecanoyl-sn-glycerol 3-phosphate  (cytosol)
   Genes: DHAF_RS16900

70. isoheptadecanoyl-Diacylglycerol kinase, EC 2.7.1.107
   ATP + 1,2-Diisoheptadecanoyl-sn-glycerol ⇌ ADP + 1,2-diisoheptadecanoyl-sn-glycerol 3-phosphate  (cytosol)
   Genes: DHAF_RS21360

71. isoheptadecanoyl-phosphatidate cytidylyltransferase, EC 2.7.7.41
   CTP + 1,2-diisoheptadecanoyl-sn-glycerol 3-phosphate ⇌ PPi + H+ + CDP-1,2-diisoheptadecanoylglycerol  (cytosol)
   Genes: DHAF_RS18490

72. isoheptadecanoyl-CDPdiacylglycerol-serine O-phosphatidyltransferase, EC 2.7.8.8
   L-Serine + CDP-1,2-diisoheptadecanoylglycerol → CMP + 2 H+ + Diisoheptadecanoylphosphatidylserine  (cytosol)
   Genes: DHAF_RS15110

73. isoheptadecanoyl-phosphatidylserine decarboxylase, EC 4.1.1.65
   2 H+ + Diisoheptadecanoylphosphatidylserine ⇌ CO2 + Diisoheptadecanoylphosphatidylethanolamine  (cytosol)
   Genes: DHAF_RS17655

74. isoheptadecanoyl-CDPdiacylglycerol:sn-glycerol-3-phosphate 3-phosphatidyltransferase, EC 2.7.8.5
   Glycerol-3-phosphate + CDP-1,2-diisoheptadecanoylglycerol ⇌ CMP + Diisoheptadecanoylphosphatidylglycerophosphate  (cytosol)
   Genes: DHAF_RS15570

75. isoheptadecanoyl-Phosphatidylglycerophosphate phosphohydrolase, EC 3.1.3.27
   H2O + Diisoheptadecanoylphosphatidylglycerophosphate → Phosphate + H+ + Diisoheptadecanoylphosphatidylglycerol  (cytosol)

76. 3-methylbutanoyl-CoA:[acyl-carrier-protein] transferase, EC 2.3.1.0
   Isovaleryl-CoA + ACP ⇌ CoA + H+ + isovaleryl-ACP  (cytosol)
   Genes: DHAF_RS19075

77. 3-methylbutanoyl-ACP:malonyl-[acyl-carrier-protein] C-acyltransferase (decarboxylating), EC 2.3.1.0
   Malonyl-acyl-carrierprotein- + isovaleryl-ACP → CO2 + ACP + 5-methyl-3-oxo-hexanoyl-ACP  (cytosol)
   Genes: DHAF_RS19085 and DHAF_RS19055

78. 5-methyl-3-oxo-hexanoyl-ACP:NADP+ oxidoreductase, EC 1.1.1.0
   NADPH + H+ + 5-methyl-3-oxo-hexanoyl-ACP ⇌ NADP + 5-methyl-3-hydroxy-hexanoyl-ACP  (cytosol)
   Genes: DHAF_RS16670 and DHAF_RS10450 and DHAF_RS03090 and DHAF_RS19070

79. 5-methyl-3-hydroxy-hexanoyl-ACP hydro-lyase, EC 4.2.1.0
   5-methyl-3-hydroxy-hexanoyl-ACP → H2O + 5-methyl-trans-hex-2-enoyl-ACP  (cytosol)

80. 5-methyl-trans-hex-2-enoyl-ACP:NADP+ oxidoreductase (A-specific), EC 1.3.1.0
   NADPH + H+ + 5-methyl-trans-hex-2-enoyl-ACP → NADP + 5-methyl-hexanoyl-ACP  (cytosol)

81. 5-methyl-hexanoyl-ACP:malonyl-[acyl-carrier-protein] C-acyltransferase (decarboxylating), EC 2.3.1.0
   Malonyl-acyl-carrierprotein- + 5-methyl-hexanoyl-ACP → CO2 + ACP + 7-methyl-3-oxo-octanoyl-ACP  (cytosol)
   Genes: DHAF_RS19085 and DHAF_RS19055

82. 7-methyl-3-oxo-octanoyl-ACP:NADP+ oxidoreductase, EC 1.1.1.0
   NADPH + H+ + 7-methyl-3-oxo-octanoyl-ACP ⇌ NADP + 7-methyl-3-hydroxy-octanoyl-ACP  (cytosol)
   Genes: DHAF_RS19070 and DHAF_RS10450 and DHAF_RS03090 and DHAF_RS16670

83. 7-methyl-3-hydroxy-octanoyl-ACP hydro-lyase, EC 4.2.1.0
   7-methyl-3-hydroxy-octanoyl-ACP → H2O + 7-methyl-trans-oct-2-enoyl-ACP  (cytosol)

84. 7-methyl-trans-oct-2-enoyl-ACP:NADP+ oxidoreductase (A-specific), EC 1.3.1.0
   NADPH + H+ + 7-methyl-trans-oct-2-enoyl-ACP → NADP + 7-methyl-octanoyl-ACP  (cytosol)

85. 7-methyl-octanoyl-ACP:malonyl-[acyl-carrier-protein] C-acyltransferase (decarboxylating), EC 2.3.1.0
   Malonyl-acyl-carrierprotein- + 7-methyl-octanoyl-ACP → CO2 + ACP + 9-methyl-3-oxo-decanoyl-ACP  (cytosol)
   Genes: DHAF_RS19085 and DHAF_RS19055

86. 9-methyl-3-oxo-decanoyl-ACP:NADP+ oxidoreductase, EC 1.1.1.0
   NADPH + H+ + 9-methyl-3-oxo-decanoyl-ACP ⇌ NADP + 9-methyl-3-hydroxy-decanoyl-ACP  (cytosol)
   Genes: DHAF_RS03090 and DHAF_RS10450 and DHAF_RS19070 and DHAF_RS16670

87. 9-methyl-3-hydroxy-decanoyl-ACP hydro-lyase, EC 4.2.1.0
   9-methyl-3-hydroxy-decanoyl-ACP → H2O + 9-methyl-trans-dec-2-enoyl-ACP  (cytosol)

88. 9-methyl-trans-dec-2-enoyl-ACP:NADP+ oxidoreductase (A-specific), EC 1.3.1.0
   NADPH + H+ + 9-methyl-trans-dec-2-enoyl-ACP → NADP + 9-methyl-decanoyl-ACP  (cytosol)

89. 9-methyl-decanoyl-ACP:malonyl-[acyl-carrier-protein] C-acyltransferase (decarboxylating), EC 2.3.1.0
   Malonyl-acyl-carrierprotein- + 9-methyl-decanoyl-ACP → CO2 + ACP + 11-methyl-3-oxo-dodecanoyl-ACP  (cytosol)
   Genes: DHAF_RS19085 and DHAF_RS19055

90. 11-methyl-3-oxo-dodecanoyl-ACP:NADP+ oxidoreductase, EC 1.1.1.0
   NADPH + H+ + 11-methyl-3-oxo-dodecanoyl-ACP ⇌ NADP + 11-methyl-3-hydroxy-dodecanoyl-ACP  (cytosol)
   Genes: DHAF_RS16670 and DHAF_RS10450 and DHAF_RS03090 and DHAF_RS19070

91. 11-methyl-3-hydroxy-dodecanoyl-ACP hydro-lyase, EC 4.2.1.0
   11-methyl-3-hydroxy-dodecanoyl-ACP → H2O + 11-methyl-trans-dodec-2-enoyl-ACP  (cytosol)

92. 11-methyl-trans-dodec-2-enoyl-ACP:NADP+ oxidoreductase (A-specific), EC 1.3.1.0
   NADPH + H+ + 11-methyl-trans-dodec-2-enoyl-ACP → NADP + 11-methyl-dodecanoyl-ACP  (cytosol)

93. 11-methyl-dodecanoyl-ACP:malonyl-[acyl-carrier-protein] C-acyltransferase (decarboxylating), EC 2.3.1.0
   Malonyl-acyl-carrierprotein- + 11-methyl-dodecanoyl-ACP → CO2 + ACP + 13-methyl-3-oxo-tetra-decanoyl-ACP  (cytosol)
   Genes: DHAF_RS19085 and DHAF_RS19055

94. 13-methyl-3-oxo-tetra-decanoyl-ACP:NADP+ oxidoreductase, EC 1.1.1.0
   NADPH + H+ + 13-methyl-3-oxo-tetra-decanoyl-ACP ⇌ NADP + 13-methyl-3-hydroxy-tetra-decanoyl-ACP  (cytosol)
   Genes: DHAF_RS16670 and DHAF_RS10450 and DHAF_RS03090 and DHAF_RS19070

95. 13-methyl-3-hydroxy-tetra-decanoyl-ACP hydro-lyase, EC 4.2.1.0
   13-methyl-3-hydroxy-tetra-decanoyl-ACP → H2O + 13-methyl-trans-tetra-dec-2-enoyl-ACP  (cytosol)

96. 13-methyl-trans-tetra-dec-2-enoyl-ACP:NADP+ oxidoreductase (A-specific), EC 1.3.1.0
   NADPH + H+ + 13-methyl-trans-tetra-dec-2-enoyl-ACP → NADP + 13-methyl-tetra-decanoyl-ACP  (cytosol)

97. 13-methyl-tetra-decanoyl-ACP:malonyl-[acyl-carrier-protein] C-acyltransferase (decarboxylating), EC 2.3.1.0
   Malonyl-acyl-carrierprotein- + 13-methyl-tetra-decanoyl-ACP → CO2 + ACP + 15-methyl-3-oxo-hexa-decanoyl-ACP  (cytosol)
   Genes: DHAF_RS19085 and DHAF_RS19055

98. 15-methyl-3-oxo-hexa-decanoyl-ACP:NADP+ oxidoreductase, EC 1.1.1.0
   NADPH + H+ + 15-methyl-3-oxo-hexa-decanoyl-ACP ⇌ NADP + 15-methyl-3-hydroxy-hexa-decanoyl-ACP  (cytosol)
   Genes: DHAF_RS03090 and DHAF_RS10450 and DHAF_RS19070 and DHAF_RS16670

99. 15-methyl-3-hydroxy-hexa-decanoyl-ACP hydro-lyase, EC 4.2.1.0
   15-methyl-3-hydroxy-hexa-decanoyl-ACP → H2O + 15-methyl-trans-hexa-dec-2-enoyl-ACP  (cytosol)

100. 15-methyl-trans-hexa-dec-2-enoyl-ACP:NADP+ oxidoreductase (A-specific), EC 1.3.1.0
   NADPH + H+ + 15-methyl-trans-hexa-dec-2-enoyl-ACP → NADP + 15-methyl-hexa-decanoyl-ACP  (cytosol)

101. 4-methyl-3-oxo-pentanoyl-ACP:NADP+ oxidoreductase, EC 1.1.1.0
   NADPH + H+ + 4-methyl-3-oxo-pentanoyl-ACP ⇌ NADP + 4-methyl-3-hydroxy-pentanoyl-ACP  (cytosol)
   Genes: DHAF_RS16670 and DHAF_RS10450 and DHAF_RS03090 and DHAF_RS19070

102. 4-methyl-3-oxo-hexanoyl-ACP:NADP+ oxidoreductase, EC 1.1.1.0
   NADPH + H+ + 4-methyl-3-oxo-hexanoyl-ACP ⇌ NADP + 4-methyl-3-hydroxy-hexanoyl-ACP  (cytosol)
   Genes: DHAF_RS19070 and DHAF_RS10450 and DHAF_RS03090 and DHAF_RS16670

103. 4-methyl-3-hydroxy-hexanoyl-ACP hydro-lyase, EC 4.2.1.0
   4-methyl-3-hydroxy-hexanoyl-ACP → H2O + 4-methyl-trans-hex-2-enoyl-ACP  (cytosol)

104. 4-methyl-trans-hex-2-enoyl-ACP:NADP+ oxidoreductase (A-specific), EC 1.3.1.0
   NADPH + H+ + 4-methyl-trans-hex-2-enoyl-ACP → NADP + 4-methyl-hexanoyl-ACP  (cytosol)

105. 4-methyl-hexanoyl-ACP:malonyl-[acyl-carrier-protein] C-acyltransferase (decarboxylating), EC 2.3.1.0
   Malonyl-acyl-carrierprotein- + 4-methyl-hexanoyl-ACP → CO2 + ACP + 6-methyl-3-oxo-octanoyl-ACP  (cytosol)
   Genes: DHAF_RS19085 and DHAF_RS19055

106. 6-methyl-3-oxo-octanoyl-ACP:NADP+ oxidoreductase, EC 1.1.1.0
   NADPH + H+ + 6-methyl-3-oxo-octanoyl-ACP ⇌ NADP + 6-methyl-3-hydroxy-octanoyl-ACP  (cytosol)
   Genes: DHAF_RS16670 and DHAF_RS10450 and DHAF_RS03090 and DHAF_RS19070

107. 6-methyl-3-hydroxy-octanoyl-ACP hydro-lyase, EC 4.2.1.0
   6-methyl-3-hydroxy-octanoyl-ACP → H2O + 6-methyl-trans-oct-2-enoyl-ACP  (cytosol)

108. 6-methyl-trans-oct-2-enoyl-ACP:NADP+ oxidoreductase (A-specific), EC 1.3.1.0
   NADPH + H+ + 6-methyl-trans-oct-2-enoyl-ACP → NADP + 6-methyl-octanoyl-ACP  (cytosol)

109. 6-methyl-octanoyl-ACP:malonyl-[acyl-carrier-protein] C-acyltransferase (decarboxylating), EC 2.3.1.0
   Malonyl-acyl-carrierprotein- + 6-methyl-octanoyl-ACP → CO2 + ACP + 8-methyl-3-oxo-decanoyl-ACP  (cytosol)
   Genes: DHAF_RS19085 and DHAF_RS19055

110. 8-methyl-3-oxo-decanoyl-ACP:NADP+ oxidoreductase, EC 1.1.1.0
   NADPH + H+ + 8-methyl-3-oxo-decanoyl-ACP ⇌ NADP + 8-methyl-3-hydroxy-decanoyl-ACP  (cytosol)
   Genes: DHAF_RS19070 and DHAF_RS10450 and DHAF_RS03090 and DHAF_RS16670

111. 8-methyl-3-hydroxy-decanoyl-ACP hydro-lyase, EC 4.2.1.0
   8-methyl-3-hydroxy-decanoyl-ACP → H2O + 8-methyl-trans-dec-2-enoyl-ACP  (cytosol)

112. 8-methyl-trans-dec-2-enoyl-ACP:NADP+ oxidoreductase (A-specific), EC 1.3.1.0
   NADPH + H+ + 8-methyl-trans-dec-2-enoyl-ACP → NADP + 8-methyl-decanoyl-ACP  (cytosol)

113. 8-methyl-decanoyl-ACP:malonyl-[acyl-carrier-protein] C-acyltransferase (decarboxylating), EC 2.3.1.0
   Malonyl-acyl-carrierprotein- + 8-methyl-decanoyl-ACP → CO2 + ACP + 10-methyl-3-oxo-dodecanoyl-ACP  (cytosol)
   Genes: DHAF_RS19085 and DHAF_RS19055

114. 10-methyl-3-oxo-dodecanoyl-ACP:NADP+ oxidoreductase, EC 1.1.1.0
   NADPH + H+ + 10-methyl-3-oxo-dodecanoyl-ACP ⇌ NADP + 10-methyl-3-hydroxy-dodecanoyl-ACP  (cytosol)
   Genes: DHAF_RS19070 and DHAF_RS10450 and DHAF_RS03090 and DHAF_RS16670

115. 10-methyl-3-hydroxy-dodecanoyl-ACP hydro-lyase, EC 4.2.1.0
   10-methyl-3-hydroxy-dodecanoyl-ACP → H2O + 10-methyl-trans-dodec-2-enoyl-ACP  (cytosol)

116. 10-methyl-trans-dodec-2-enoyl-ACP:NADP+ oxidoreductase (A-specific), EC 1.3.1.0
   NADPH + H+ + 10-methyl-trans-dodec-2-enoyl-ACP → NADP + 10-methyl-dodecanoyl-ACP  (cytosol)

117. 10-methyl-dodecanoyl-ACP:malonyl-[acyl-carrier-protein] C-acyltransferase (decarboxylating), EC 2.3.1.0
   Malonyl-acyl-carrierprotein- + 10-methyl-dodecanoyl-ACP → CO2 + ACP + 12-methyl-3-oxo-tetra-decanoyl-ACP  (cytosol)
   Genes: DHAF_RS19085 and DHAF_RS19055

118. 12-methyl-3-oxo-tetra-decanoyl-ACP:NADP+ oxidoreductase, EC 1.1.1.0
   NADPH + H+ + 12-methyl-3-oxo-tetra-decanoyl-ACP ⇌ NADP + 12-methyl-3-hydroxy-tetra-decanoyl-ACP  (cytosol)
   Genes: DHAF_RS19070 and DHAF_RS10450 and DHAF_RS03090 and DHAF_RS16670

119. 12-methyl-3-hydroxy-tetra-decanoyl-ACP hydro-lyase, EC 4.2.1.0
   12-methyl-3-hydroxy-tetra-decanoyl-ACP → H2O + 12-methyl-trans-tetra-dec-2-enoyl-ACP  (cytosol)

120. 12-methyl-trans-tetra-dec-2-enoyl-ACP:NADP+ oxidoreductase (A-specific), EC 1.3.1.0
   NADPH + H+ + 12-methyl-trans-tetra-dec-2-enoyl-ACP → NADP + 12-methyl-tetra-decanoyl-ACP  (cytosol)

121. 12-methyl-tetra-decanoyl-ACP:malonyl-[acyl-carrier-protein] C-acyltransferase (decarboxylating), EC 2.3.1.0
   Malonyl-acyl-carrierprotein- + 12-methyl-tetra-decanoyl-ACP → CO2 + ACP + 14-methyl-3-oxo-hexa-decanoyl-ACP  (cytosol)
   Genes: DHAF_RS19085 and DHAF_RS19055

122. 14-methyl-3-oxo-hexa-decanoyl-ACP:NADP+ oxidoreductase, EC 1.1.1.0
   NADPH + H+ + 14-methyl-3-oxo-hexa-decanoyl-ACP ⇌ NADP + 14-methyl-3-hydroxy-hexa-decanoyl-ACP  (cytosol)
   Genes: DHAF_RS03090 and DHAF_RS10450 and DHAF_RS19070 and DHAF_RS16670

123. 14-methyl-3-hydroxy-hexa-decanoyl-ACP hydro-lyase, EC 4.2.1.0
   14-methyl-3-hydroxy-hexa-decanoyl-ACP → H2O + 14-methyl-trans-hexa-dec-2-enoyl-ACP  (cytosol)

124. 14-methyl-trans-hexa-dec-2-enoyl-ACP:NADP+ oxidoreductase (A-specific), EC 1.3.1.0
   NADPH + H+ + 14-methyl-trans-hexa-dec-2-enoyl-ACP → NADP + 14-methyl-hexa-decanoyl-ACP  (cytosol)

125. DNA replication
   → DNA replication  (cytosol)
   Genes: DHAF_RS18555 and DHAF_RS00270 and DHAF_RS00690 and DHAF_RS00030 and DHAF_RS17095 and DHAF_RS13430 and DHAF_RS21045 and DHAF_RS11940 and DHAF_RS03260 and DHAF_RS21555 and DHAF_RS18630 and DHAF_RS21005 and DHAF_RS14955 and DHAF_RS05435 and DHAF_RS00010 and DHAF_RS00325 and DHAF_RS07405 and DHAF_RS13425 and DHAF_RS19045 and DHAF_RS07570 and DHAF_RS00025 and DHAF_RS19250 and DHAF_RS07555 and DHAF_RS13930 and DHAF_RS00005 and DHAF_RS17100 and DHAF_RS24590